One subsystem of Fischerella-sp-NIES-3754 (paromita98/RECONSTRUCTION-OF-GENOME-SCALE-METABOLIC-MODEL), a genome-scale metabolic model of an organism or community that the file does not name: 3 reactions and 3 genes.

reaction | equation | compartment | EC | gene rule | PMID
3-oxoadipate:NAD+ oxidoreductase | H+ + NADH + Maleylacetate → NAD + 3-Oxoadipate | cytosol | 1.3.1.32 | NZ_AP017305_1_109127_107763 or NZ_AP017305_1_5547759_5546338 or NZ_AP017305_1_5583292_5581853 | -
3-oxoadipate:NADP+ oxidoreductase | H+ + NADPH + Maleylacetate → NADP + 3-Oxoadipate | cytosol | 1.3.1.32 | NZ_AP017305_1_109127_107763 or NZ_AP017305_1_5547759_5546338 or NZ_AP017305_1_5583292_5581853 | -
maleylacetate reductase | H+ + NADH + 5-Methylmaleylacetate → NAD + 2-Methyl-3-oxoadipate | cytosol | 1.3.1.32 | NZ_AP017305_1_109127_107763 or NZ_AP017305_1_5547759_5546338 or NZ_AP017305_1_5583292_5581853 | -

Genes: NZ_AP017305_1_109127_107763, NZ_AP017305_1_5547759_5546338, NZ_AP017305_1_5583292_5581853

Subsystem: 1,4-dichlorobenzene degradation